One subsystem of 1177574.116 (emmamglass/ProbioticsAndWomensHealth), a genome-scale metabolic model of Prevotella jejuni: 5 reactions and 1 gene.
The model file names no subsystems; reactions are grouped by the subsystem or pathway that their identifiers have in BiGG, VMH, KEGG or MetaCyc, so a group may be only a fragment of its pathway.
Gene identifiers with a prefix, such as suam:BOO69_19420, appear to be sequence matches in KEGG and can belong to other species.

1. S-Adenosyl-L-Methionine:Demethylspheroidene O-Methyltransferase, EC 2.1.1.-, 2.1.1.210
   3,4-Dehydrorhodopin + S-Adenosyl-L-methionine <-> Anhydrorhodovibrin + S-Adenosyl-homocysteine + H+  (cytosol)
   Genes: suam:BOO69_19420

2. S-Adenosyl-L-Methionine:Demethylspheroidene O-Methyltransferase, EC 2.1.1.-, 2.1.1.210
   Hydroxyspirilloxanthin + S-Adenosyl-L-methionine <-> Spirilloxanthin + S-Adenosyl-homocysteine + H+  (cytosol)
   Genes: suam:BOO69_19420

3. S-Adenosyl-L-Methionine:Demethylspheroidene O-Methyltransferase, EC 2.1.1.210
   Rhodopin + S-Adenosyl-L-methionine <-> 3,4-Dihydroanhydrorhodovibrin + S-Adenosyl-homocysteine + H+  (cytosol)
   Genes: suam:BOO69_19420

4. S-Adenosyl-L-Methionine:Demethylspheroidene O-Methyltransferase, EC 2.1.1.210
   3',4'-Dihydrorhodovibrin + S-Adenosyl-L-methionine <-> 3,4,3',4'-Tetrahydrospirilloxanthin + S-Adenosyl-homocysteine + H+  (cytosol)
   Genes: suam:BOO69_19420

5. S-Adenosyl-L-Methionine:Demethylspheroidene O-Methyltransferase, EC 2.1.1.210
   Demethylspheroidene + S-Adenosyl-L-methionine <-> Spheroidene + S-Adenosyl-homocysteine + H+  (cytosol)
   Genes: suam:BOO69_19420

Subsystem: Carotenoid biosynthesis